Path2Models BMID000000141542: Histidine metabolism
Organism: Brucella suis (strain ATCC 23445 / NCTC 10510)
21 reactions and 37 genes.
The model assigns no subsystems; reactions are grouped by the KEGG pathway of their KEGG reaction, so a group may be only a fragment of its pathway. Arrows are two-way because the pipeline did not curate directions.

- H(+) + H2O + 4-Imidazolone-5-propanoate <-> H(+) + N-formimidoyl-L-glutamate(1-) in the intracellular. 4-imidazolone-5-propanoate amidohydrolase (EC 3.5.2.7), encoded by BSUIS_B0922 or MetaCyc_GJIC_2925_MONOMER.
- H2O + N-formimidoyl-L-glutamate(1-) <-> formamide + L-glutamate in the intracellular. N-Formimino-L-glutamate formiminohydrolase (EC 3.5.3.8), encoded by BSUIS_B0924.
- 3-(imidazol-4-yl)-2-oxopropyl phosphate(2-) + L-glutamate <-> L-histidinol phosphate(1-) + 2-oxoglutarate in the intracellular. 5-Amino-2-oxopentanoate:2-oxoglutarate aminotransferase (EC 2.6.1.9), encoded by BSUIS_A0663 or BSUIS_A1827 or MetaCyc_GJIC_656_MONOMER or MetaCyc_GJIC_1818_MONOMER.
- H(+) + H2O + 4-oxoglutaramate <-> H(+) + NH4(+) + 2-oxoglutarate in the intracellular. R00270, no gene assigned.
- NH4(+) + trans-urocanate <-> L-histidine zwitterion in the intracellular. L-histidine ammonia-lyase (urocanate-forming) (EC 4.3.1.3), encoded by BSUIS_B0923 or MetaCyc_GJIC_2926_MONOMER.
- H2O + L-histidinal + NAD(+) <-> 2 H(+) + NADH(2-) + L-histidine zwitterion in the intracellular. L-histidinal:NAD+ oxidoreductase (EC 1.1.1.23), encoded by BSUIS_A0275 or MetaCyc_GJIC_273_MONOMER.
- H(+) + S-adenosyl-L-homocysteine + N(pros)-methyl-L-histidine <-> L-histidine zwitterion + S-adenosyl-L-methionine in the intracellular. S-adenosyl-L-methionine:L-histidine N-methyltransferase (EC 2.1.1.-), encoded by BSUIS_A1645.
- 2 H(+) + NADH(2-) + imidazole-4-acetate <-> imidazole-4-acetaldehyde + H2O + NAD(+) in the intracellular. Imidazole acetaldehyde:NAD+ oxidoreductase (EC 1.2.1.3), encoded by BSUIS_A0203 or BSUIS_A0209 or BSUIS_B0901 or BSUIS_B1009.
- H(+) + NADH(2-) + L-histidinal <-> L-histidinol(1+) + NAD(+) in the intracellular. L-Histidinol:NAD+ oxidoreductase (EC 1.1.1.23), encoded by BSUIS_A0275 or MetaCyc_GJIC_273_MONOMER.
- L-histidinol(1+) + phosphate <-> L-histidinol phosphate(1-) + H2O in the intracellular. L-Histidinol-phosphate phosphohydrolase (EC 3.1.3.15), encoded by MetaCyc_GJIC_2062_MONOMER.
- H2O + N-formimidoyl-L-glutamate(1-) <-> N-formyl-L-glutamate(2-) + NH4(+) in the intracellular. N-Formimino-L-glutamate iminohydrolase (EC 3.5.3.13), encoded by MetaCyc_GJIC_2923_MONOMER.
- formate + L-glutamate <-> N-formyl-L-glutamate(2-) + H2O in the intracellular. N-Formyl-L-glutamate amidohydrolase (EC 3.5.1.68), encoded by MetaCyc_GJIC_2927_MONOMER.
- H(+) + D-erythro-1-(imidazol-4-yl)glycerol 3-phosphate(2-) + 5-amino-1-(5-phospho-D-ribosyl)imidazole-4-carboxamide(2-) + L-glutamate <-> 5-[(5-phospho-1-deoxy-D-ribulos-1-ylimino)methylamino]-1-(5-phospho-D-ribosyl)imidazole-4-carboxamide + L-glutamine zwitterion in the intracellular. R04558 (EC 2.4.2.-, 4.1.3.-), encoded by BSUIS_A1927 or BSUIS_A1925 or MetaCyc_GJIC_1915_MONOMER or MetaCyc_GJIC_1917_MONOMER.
- 1-(5-phospho-D-ribosyl)-5-[(5-phospho-D-ribosylamino)methylideneamino]imidazole-4-carboxamide(4-) <-> 5-[(5-phospho-1-deoxy-D-ribulos-1-ylimino)methylamino]-1-(5-phospho-D-ribosyl)imidazole-4-carboxamide in the intracellular. N-(5'-Phospho-D-ribosylformimino)-5-amino-1- (5''-phospho-D-ribosyl)-4-imidazolecarboxamide ketol-isomerase (EC 5.3.1.16), encoded by BSUIS_A1926 or MetaCyc_GJIC_1916_MONOMER.
- L-glutamate + 5-formimidoyltetrahydrofolate(2-) <-> N-formimidoyl-L-glutamate(1-) + (6S)-5,6,7,8-tetrahydrofolate in the intracellular. 5-Formiminotetrahydrofolate:L-glutamate N-formiminotransferase (EC 2.1.2.5, 4.3.1.4), encoded by BSUIS_B0924.
- H(+) + 4-Imidazolone-5-propanoate <-> H(+) + H2O + trans-urocanate in the intracellular. 4,5-Dihydro-4-oxo-5-imidazolepropanoate hydro-lyase (EC 4.2.1.49), encoded by BSUIS_B0925 or MetaCyc_GJIC_2928_MONOMER.
- ATP + 5-phosphoribosyl diphosphate <-> diphosphate(3-) + 1-(5-phospho-D-ribosyl)-ATP in the intracellular. 1-(5-phospho-D-ribosyl)-ATP:diphosphate phospho-alpha-D-ribosyl-transferase (EC 2.4.2.17), encoded by BSUIS_B0191 or BSUIS_B0192 or MetaCyc_GJIC_2203_MONOMER or MetaCyc_GJIC_2204_MONOMER.
- H(+) + diphosphate(3-) + 1-(5-phosphoribosyl)-5'-AMP <-> 1-(5-phospho-D-ribosyl)-ATP + H2O in the intracellular. Phosphoribosyl-ATP pyrophosphohydrolase (EC 3.6.1.31), encoded by BSUIS_A1928 or MetaCyc_GJIC_1918_MONOMER.
- 3-(imidazol-4-yl)-2-oxopropyl phosphate(2-) + H2O <-> D-erythro-1-(imidazol-4-yl)glycerol 3-phosphate(2-) in the intracellular. D-erythro-1-(Imidazol-4-yl)glycerol 3-phosphate hydro-lyase (EC 4.2.1.19), encoded by BSUIS_A1923 or MetaCyc_GJIC_1913_MONOMER.
- 1-(5-phospho-D-ribosyl)-5-[(5-phospho-D-ribosylamino)methylideneamino]imidazole-4-carboxamide(4-) <-> 1-(5-phosphoribosyl)-5'-AMP + H2O in the intracellular. 1-(5-phospho-D-ribosyl)-AMP 1,6-hydrolase (EC 3.5.4.19), encoded by BSUIS_A1120 or MetaCyc_GJIC_1111_MONOMER.
- H(+) + H2O + 4-Imidazolone-5-propanoate <-> H(+) + formyl-isoglutamine in the intracellular. R04282, no gene assigned.

Genes: BSUIS_B0924, BSUIS_B0922, MetaCyc_GJIC_2925_MONOMER, BSUIS_B0925, MetaCyc_GJIC_2928_MONOMER, BSUIS_B0923, MetaCyc_GJIC_2926_MONOMER, BSUIS_A0203, BSUIS_A0209, BSUIS_B0901, BSUIS_B1009, BSUIS_B0191, BSUIS_B0192, MetaCyc_GJIC_2203_MONOMER, MetaCyc_GJIC_2204_MONOMER, BSUIS_A0275, MetaCyc_GJIC_273_MONOMER, BSUIS_A0663, BSUIS_A1827, MetaCyc_GJIC_656_MONOMER, MetaCyc_GJIC_1818_MONOMER, BSUIS_A1923, MetaCyc_GJIC_1913_MONOMER, BSUIS_A1926, MetaCyc_GJIC_1916_MONOMER, BSUIS_A1120, MetaCyc_GJIC_1111_MONOMER, BSUIS_A1928, MetaCyc_GJIC_1918_MONOMER, BSUIS_A1927, BSUIS_A1925, MetaCyc_GJIC_1915_MONOMER, MetaCyc_GJIC_1917_MONOMER, BSUIS_A1645, MetaCyc_GJIC_2927_MONOMER, MetaCyc_GJIC_2923_MONOMER, MetaCyc_GJIC_2062_MONOMER